Cardiolipin Biosynthesis CL(i-15:0/16:0/18:0/22:0) (SMP0235937, PW237682)

Organism: Homo sapiens
Category: Metabolite Pathway / Metabolic

Reactions among these elements:
1. Dihydroxyacetone phosphate + NADH => Glycerol 3-phosphate + NAD; enzyme: Glycerol-3-phosphate dehydrogenase [NAD(+)], cytoplasmic (GPD1)
2. Isopentadecanoyl-CoA + Glycerol 3-phosphate => Coenzyme A + LysoPA(i-15:0/0:0); enzyme: Glycerol-3-phosphate acyltransferase

Proteins:
Glycerol-3-phosphate dehydrogenase [NAD(+)], cytoplasmic (GPD1, P21695); 1-Acyl-sn-glycerol-3-phosphate acyltransferase epsilon (AGPAT5, Q9NUQ2); Phosphatidate cytidylyltransferase 2 (CDS2, O95674); CDP-diacylglycerol--glycerol-3-phosphate 3-phosphatidyltransferase, mitochondrial (PGS1, Q32NB8); Phosphatidylglycerophosphatase and protein-tyrosine phosphatase 1 (PTPMT1, Q8WUK0); Cardiolipin synthase (CRLS1, Q9UJA2); Glycerol-3-phosphate acyltransferase

Genes in the diagram:
GPAM

Metabolites:
CDP-DG(18:0/22:0); Coenzyme A; Cytidine monophosphate; Cytidine triphosphate; Dihydroxyacetone phosphate; Glycerol 3-phosphate; Hydrogen Ion; Isopentadecanoyl-CoA; LysoPA(i-15:0/0:0); NAD; NADH; PA(i-15:0/16:0); PG(16:0/16:0); Phosphate; Pyrophosphate; Water

Description:
Cardiolipin (CL) is an important component of the inner mitochondrial membrane where it constitutes about 20% of the total lipid composition. It is essential for the optimal function of numerous enzymes that are involved in mitochondrial energy metabolism (Wikipedia). Cardiolipin biosynthesis occurs mainly in the mitochondria, but there also exists an alternative synthesis route for CDP-diacylglycerol that takes place in the endoplasmic reticulum. This second route may supplement this pathway. All membrane-localized enzymes are coloured dark green in the image. First, dihydroxyacetone phosphate (or glycerone phosphate) from glycolysis is used by the cytosolic enzyme glycerol-3-phosphate dehydrogenase [NAD(+)] to synthesize sn-glycerol 3-phosphate. Second, the mitochondrial outer membrane enzyme glycerol-3-phosphate acyltransferase esterifies an acyl-group to the sn-1 position of sn-glycerol 3-phosphate to form 1-acyl-sn-glycerol 3-phosphate (lysophosphatidic acid or LPA). Third, the enzyme 1-acyl-sn-glycerol-3-phosphate acyltransferase converts LPA into phosphatidic acid (PA or 1,2-diacyl-sn-glycerol 3-phosphate) by esterifying an acyl-group to the sn-2 position of the glycerol backbone. PA is then transferred to the inner mitochondrial membrane to continue cardiolipin synthesis. Fourth, magnesium-dependent phosphatidate cytidylyltransferase catalyzes the conversion of PA into CDP-diacylglycerol. Fifth, CDP-diacylglycerol--glycerol-3-phosphate 3-phosphatidyltransferase synthesizes phosphatidylglycerophosphate (PGP). Sixth, phosphatidylglycerophosphatase and protein-tyrosine phosphatase dephosphorylates PGP to form phosphatidylglycerol (PG). Last, cardiolipin synthase catalyzes the synthesis of cardiolipin by transferring a phosphatidyl group from a second CDP-diacylglycerol to PG. It requires a divalent metal cation cofactor.

References:
PMID 16678169, PMID 21173190, PMID 22409430, PMID 18238778, PMID 16460752, PMID 24549054, PMID 7772607, PMID 14702039, PMID 17974005